592028.3 (emmamglass/ProbioticsAndWomensHealth): Terpenoid backbone biosynthesis
Organism: Dialister invisus DSM 15470
11 reactions and 9 genes.
The model file names no subsystems; reactions are grouped by the subsystem or pathway that their identifiers have in BiGG, VMH, KEGG or MetaCyc, so a group may be only a fragment of its pathway.
The model names genes by KEGG entries, such as dho:Dia5BBH33_08250. These are probably homologs, not this organism's own genes.

reaction | equation | compartment | EC | gene rule | PMID
rxn28646_c: 2-C-methyl-D-erythritol 2,4-cyclodiphosphate synthase | 2-C-methyl-D-erythritol2-4-cyclodiphosphate + CMP -> 2-phospho-4--cytidine5-diphospho-2-C-methyl-D-erythritol | cytosol | 4.6.1.12 | dho:Dia5BBH33_08250 | -
rxn27525_c: Cdp-Me Kinase | 4--cytidine5-diphospho-2-C-methyl-D-erythritol + ATP <-> ADP + H+ + 2-phospho-4--cytidine5-diphospho-2-C-methyl-D-erythritol | cytosol | 2.7.1.148 | dho:Dia5BBH33_17520 | -
rxn19646_c: 1-Deoxy-D-xylulose-5-phosphate isomeroreductase | 2-C-methyl-D-erythritol4-phosphate + NADP <-> 1-deoxy-D-xylulose5-phosphate + NADPH + H+ | cytosol | 1.1.1.267 | dho:Dia5BBH33_10590 | -
rxn32619_c: (E)-4-hydroxy-3-methylbut-2-en-1-yl-diphosphate:oxidized ferredoxin | 2 H+ + 2-C-methyl-D-erythritol2-4-cyclodiphosphate + 2 Reducedferredoxin <-> H2O + 1-Hydroxy-2-methyl-2-butenyl 4-diphosphate + 2 Oxidizedferredoxin | cytosol | 1.17.7.1 | dho:Dia5BBH33_10570 | -
rxn26481_c: (E)-4-hydroxy-3-methylbut-2-en-1-yl diphosphate reductase | 1-Hydroxy-2-methyl-2-butenyl 4-diphosphate + NADH + H+ -> H2O + NAD + DMAPP | cytosol | 1.17.1.2 | mthz:MOTHA_c14000 | -
rxn38135_c: (2E,6E)-farnesyl diphosphate synthetase | DMAPP + Isopentenyldiphosphate -> PPi + H+ + Geranyldiphosphate | cytosol | 2.5.1.1 | dho:Dia5BBH33_09390 | -
rxn38104_c: (2E,6E)-farnesyl diphosphate synthase | Isopentenyldiphosphate + Geranyldiphosphate -> Farnesyldiphosphate + PPi + H+ | cytosol | 2.5.1.10 | dho:Dia5BBH33_09390 | -
rxn38099_c: Trans,Trans-Farnesyl-Diphosphate:Isopentenyl-Diphosphate Farnesyltranstransferase | Isopentenyldiphosphate + Farnesyldiphosphate -> Geranylgeranyl diphosphate + PPi + H+ | cytosol | 2.5.1.29 | dho:Dia5BBH33_09390 | -
rxn29019_c: Heppp Synthase | 4 Isopentenyldiphosphate + Farnesyldiphosphate -> all-trans-Heptaprenyl diphosphate + 4 PPi + 4 H+ | cytosol | 2.5.1.30 | rto:RTO_07790 or sth:STH903 | -
rxn19956_c: (E)-4-hydroxy-3-methylbut-2-en-1-yl diphosphate reductase | NADPH + H+ + 1-Hydroxy-2-methyl-2-butenyl 4-diphosphate -> H2O + NADP + Isopentenyldiphosphate | cytosol | 1.17.1.2 | mthz:MOTHA_c14000 | -
rxn32376_c: Di-Trans,Poly-Cis-Decaprenyl-Diphosphate:Isopentenyl-Diphosphate | trans,trans,cis-Geranylgeranyl diphosphate + 7 Isopentenyldiphosphate -> 7 PPi + 7 H+ + Bactoprenyl diphosphate | cytosol | 2.5.1.31 | dho:Dia5BBH33_10610 | -